One subsystem of Results_IEM_Recon3DStar (opencobra/COBRA.papers), a genome-scale metabolic model of Homo sapiens: 6 reactions and 2 genes.

reaction | equation | compartment | EC | gene rule | PMID
Thiamin Pyrophosphatase, Mitochondrial | H2O + Thiamine diphosphate → H+ + Phosphate + Thiamin monophosphate | mitochondrion | - | - | 6351723
Thiamin Pyrophosphatase | H2O + Thiamine diphosphate → H+ + Phosphate + Thiamin monophosphate | cytosol | 3.2.1.26 | - | 1560017, 3143729
Thiamin Phosphatase | H2O + Thiamin monophosphate → Phosphate + Thiamin | cytosol | - | - | 11375437
Thiamin Pyrophosphokinase (Ec 2.7.6.2) | ATP + Thiamin → H+ + AMP + Thiamine diphosphate | cytosol | - | TPK1 | -
Thiamine-Diphosphate Kinase | ATP + Thiamine diphosphate → ADP + Thiamin triphosphate C12H16N4O10P3S | cytosol | - | - | 12871948, 7981683
Thiamine-Triphosphatase | H2O + Thiamin triphosphate C12H16N4O10P3S → H+ + Phosphate + Thiamine diphosphate | cytosol | - | THTPA | 10542220, 14770311

Genes: THTPA, TPK1

Subsystem: Thiamine metabolism